Fructose and mannose metabolism in Homo sapiens
Subsystem of ecModel_batch (SysBioChalmers/EnzymeConstrained_humanModels), a genome-scale metabolic model of Homo sapiens. It holds 41 reactions and 20 genes.

1. (arm) (arm_HMR_4490)
   ATP + mannose -> pmet_HMR_4490  (cytosol)
   Genes: HKDC1 or HK1 or HK2

2. (No1) (HMR_4490No1)
   4.4587e-06 prot_Q2TB90 [extracellular] + pmet_HMR_4490 [cytosol] -> ADP [cytosol] + H+ [cytosol] + mannose-6-phosphate [cytosol]
   Genes: HKDC1

3. (arm) (arm_HMR_4385)
   mannose-6-phosphate -> pmet_HMR_4385  (cytosol)
   Genes: POLR3H or PMM1 or ENSG00000140650

4. (No1) (HMR_4385No1)
   pmet_HMR_4385 [cytosol] + 6.3131e-05 prot_Q9Y535 [extracellular] -> mannose-1-phosphate [cytosol]
   Genes: POLR3H

5. (arm) (arm_HMR_4386)
   GDP + H+ + mannose-1-phosphate -> pmet_HMR_4386  (cytosol)
   Genes: GMPPA or RNF123 or GMPPB

6. (No1) (HMR_4386No1)
   pmet_HMR_4386 [cytosol] + 1.418e-06 prot_Q96IJ6 [extracellular] -> GDP-mannose [cytosol] + Pi [cytosol]
   Genes: GMPPA

7. (No1) (HMR_4399No1)
   GDP-mannose [cytosol] + 0.00034722 prot_O60547 [extracellular] -> GDP-4-dehydro-6-deoxy-D-mannose [cytosol] + H2O [cytosol]
   Genes: GMDS

8. (No1) (HMR_4400No1)
   GDP-4-dehydro-6-deoxy-D-mannose [cytosol] + H+ [cytosol] + NADH [cytosol] + 0.00037037 prot_Q13630 [extracellular] -> GDP-L-fucose [cytosol] + NAD+ [cytosol]
   Genes: GFUS

9. (No1) (HMR_4401No1)
   GDP-L-fucose [cytosol] + PPi [cytosol] + 7.716e-05 prot_O14772 [extracellular] -> GTP [cytosol] + H+ [cytosol] + L-fucose-1-phosphate [cytosol]
   Genes: FPGT

10. (reversible) (No1) (HMR_4401_REVNo1)
   GTP [cytosol] + H+ [cytosol] + L-fucose-1-phosphate [cytosol] + 0.00011111 prot_O14772 [extracellular] -> GDP-L-fucose [cytosol] + PPi [cytosol]
   Genes: FPGT

11. (reversible) (No1) (HMR_4402_REVNo1)
   ADP [cytosol] + H+ [cytosol] + L-fucose-1-phosphate [cytosol] + 0.00073099 prot_Q8N0W3 [extracellular] -> 6-deoxy-L-galactose [cytosol] + ATP [cytosol]
   Genes: FCSK

12. (No1) (HMR_4402No1)
   6-deoxy-L-galactose [cytosol] + ATP [cytosol] + 0.00073099 prot_Q8N0W3 [extracellular] -> ADP [cytosol] + H+ [cytosol] + L-fucose-1-phosphate [cytosol]
   Genes: FCSK

13. (No1) (HMR_8768No1)
   GDP-4-dehydro-6-deoxy-D-mannose [cytosol] + H+ [cytosol] + NADPH [cytosol] + 0.00037037 prot_Q13630 [extracellular] -> GDP-L-fucose [cytosol] + NADP+ [cytosol]
   Genes: GFUS

14. (No2) (HMR_4386No2)
   pmet_HMR_4386 [cytosol] + 2.4155e-07 prot_Q5XPI4 [extracellular] -> GDP-mannose [cytosol] + Pi [cytosol]
   Genes: RNF123

15. (No3) (HMR_4386No3)
   pmet_HMR_4386 [cytosol] + 1.418e-06 prot_Q9Y5P6 [extracellular] -> GDP-mannose [cytosol] + Pi [cytosol]
   Genes: GMPPB

16. (arm) (arm_HMR_4387)
   GTP + H+ + mannose-1-phosphate -> pmet_HMR_4387  (cytosol)
   Genes: GMPPA or GMPPB

17. (No1) (HMR_4387No1)
   1.418e-06 prot_Q96IJ6 [extracellular] + pmet_HMR_4387 [cytosol] -> GDP-mannose [cytosol] + PPi [cytosol]
   Genes: GMPPA

18. (No2) (HMR_4387No2)
   1.418e-06 prot_Q9Y5P6 [extracellular] + pmet_HMR_4387 [cytosol] -> GDP-mannose [cytosol] + PPi [cytosol]
   Genes: GMPPB

19. (No2) (HMR_4385No2)
   pmet_HMR_4385 [cytosol] + 6.3131e-05 prot_Q92871 [extracellular] -> mannose-1-phosphate [cytosol]
   Genes: PMM1

20. (No3) (HMR_4385No3)
   pmet_HMR_4385 [cytosol] + 6.3131e-05 prot_O15305 [extracellular] -> mannose-1-phosphate [cytosol]
   Genes: ENSG00000140650

21. (reversible) (No1) (HMR_4383_REVNo1)
   mannose-6-phosphate [cytosol] + 9.2593e-05 prot_P34949 [extracellular] -> fructose-6-phosphate [cytosol]
   Genes: MPI

22. (arm) (arm_HMR_4297)
   ATP + fructose-6-phosphate -> pmet_HMR_4297  (cytosol)
   Genes: PFKFB4 or PFKFB2 or PFKFB3

23. (No1) (HMR_4297No1)
   pmet_HMR_4297 [cytosol] + 0.0019841 prot_Q16877 [extracellular] -> ADP [cytosol] + fructose-2,6-bisphosphate [cytosol] + H+ [cytosol]
   Genes: PFKFB4

24. (arm) (arm_HMR_4706)
   fructose-2,6-bisphosphate + H2O -> pmet_HMR_4706  (cytosol)
   Genes: TIGAR or PFKFB4 or PFKFB2 or PFKFB3

25. (No1) (HMR_4706No1)
   pmet_HMR_4706 [cytosol] + 0.0027778 prot_Q9NQ88 [extracellular] -> fructose-6-phosphate [cytosol] + Pi [cytosol]
   Genes: TIGAR

26. (No1) (HMR_4383No1)
   fructose-6-phosphate [cytosol] + 9.2593e-05 prot_P34949 [extracellular] -> mannose-6-phosphate [cytosol]
   Genes: MPI

27. (No2) (HMR_4706No2)
   0.00062143 prot_Q16877 [extracellular] + pmet_HMR_4706 [cytosol] -> fructose-6-phosphate [cytosol] + Pi [cytosol]
   Genes: PFKFB4

28. (No3) (HMR_4706No3)
   0.00062143 prot_O60825 [extracellular] + pmet_HMR_4706 [cytosol] -> fructose-6-phosphate [cytosol] + Pi [cytosol]
   Genes: PFKFB2

29. (No4) (HMR_4706No4)
   0.00062143 prot_Q16875 [extracellular] + pmet_HMR_4706 [cytosol] -> fructose-6-phosphate [cytosol] + Pi [cytosol]
   Genes: PFKFB3

30. (No2) (HMR_4297No2)
   pmet_HMR_4297 [cytosol] + 0.0019841 prot_O60825 [extracellular] -> ADP [cytosol] + fructose-2,6-bisphosphate [cytosol] + H+ [cytosol]
   Genes: PFKFB2

31. (No3) (HMR_4297No3)
   pmet_HMR_4297 [cytosol] + 0.0019841 prot_Q16875 [extracellular] -> ADP [cytosol] + fructose-2,6-bisphosphate [cytosol] + H+ [cytosol]
   Genes: PFKFB3

32. (No2) (HMR_4490No2)
   4.4587e-06 prot_P19367 [extracellular] + pmet_HMR_4490 [cytosol] -> ADP [cytosol] + H+ [cytosol] + mannose-6-phosphate [cytosol]
   Genes: HK1

33. (No3) (HMR_4490No3)
   4.4587e-06 prot_P52789 [extracellular] + pmet_HMR_4490 [cytosol] -> ADP [cytosol] + H+ [cytosol] + mannose-6-phosphate [cytosol]
   Genes: HK2

34. (No1) (HMR_4315No1)
   D-glucitol [cytosol] + NAD+ [cytosol] + 0.00010288 prot_Q00796 [extracellular] -> fructose [cytosol] + H+ [cytosol] + NADH [cytosol]
   Genes: SORD

35. (arm) (arm_HMR_4319)
   ATP + fructose -> pmet_HMR_4319  (cytosol)
   Genes: HKDC1 or HK1 or HK2

36. (No1) (HMR_4319No1)
   4.4587e-06 prot_Q2TB90 [extracellular] + pmet_HMR_4319 [cytosol] -> ADP [cytosol] + fructose-6-phosphate [cytosol] + H+ [cytosol]
   Genes: HKDC1

37. (No2) (HMR_4319No2)
   4.4587e-06 prot_P19367 [extracellular] + pmet_HMR_4319 [cytosol] -> ADP [cytosol] + fructose-6-phosphate [cytosol] + H+ [cytosol]
   Genes: HK1

38. (No3) (HMR_4319No3)
   4.4587e-06 prot_P52789 [extracellular] + pmet_HMR_4319 [cytosol] -> ADP [cytosol] + fructose-6-phosphate [cytosol] + H+ [cytosol]
   Genes: HK2

39. (reversible) (No1) (HMR_4315_REVNo1)
   fructose [cytosol] + H+ [cytosol] + NADH [cytosol] + 1.4111e-05 prot_Q00796 [extracellular] -> D-glucitol [cytosol] + NAD+ [cytosol]
   Genes: SORD

40. (No1) (HMR_4316No1)
   D-glucitol [cytosol] + NADP+ [cytosol] + 1.9425e-06 prot_P15121 [extracellular] -> glucose [cytosol] + H+ [cytosol] + NADPH [cytosol]
   Genes: AKR1B1

41. (reversible) (No1) (HMR_4316_REVNo1)
   glucose [cytosol] + H+ [cytosol] + NADPH [cytosol] + 1.9425e-06 prot_P15121 [extracellular] -> D-glucitol [cytosol] + NADP+ [cytosol]
   Genes: AKR1B1

Genes: PFKFB4, PFKFB2, PFKFB3, SORD, AKR1B1, HKDC1, HK1, HK2, MPI, POLR3H, PMM1, ENSG00000140650, GMPPA, RNF123, GMPPB, GMDS, GFUS, FPGT, FCSK, TIGAR